M10_S153.asm1 (Gibbons-Lab/2023_cdiff_venturelli): Alternate Carbon and Nitrogen source, Amines and Polyamines Metabolism
Organism: an organism or community that the file does not name
3 reactions and 1 gene.
The model file names no subsystems; reactions are grouped by the subsystem or pathway that their identifiers have in BiGG, VMH, KEGG or MetaCyc, so a group may be only a fragment of its pathway.

1. Betaine-aldehyde dehydrogenase, EC 1.2.1.8
   Betaine aldehyde + H2O + NADP+ -> Glycine betaine + 2 H+ + NADPH  (cytosol)
   Rhea 30067, 30068; KEGG R02566; MetaNetX MNXR96238

2. Creatinase
   Creatine cytosol + H2O -> Sarcosine + Urea  (cytosol)
   Genes: M10_S153_k141_77_92

3. Sarcosine oxidase  tetrahydrofolate dependent
   O2 + Sarcosine + 5,6,7,8-Tetrahydrofolate -> Glycine + Hydrogen peroxide + 5,10-Methylenetetrahydrofolate  (cytosol)